One subsystem of SRR9222356.asm1 (Gibbons-Lab/2021_microbiome_course_data), a genome-scale metabolic model of an organism or community that the file does not name: 11 reactions and 5 genes.
The model file names no subsystems; reactions are grouped by the subsystem or pathway that their identifiers have in BiGG, VMH, KEGG or MetaCyc, so a group may be only a fragment of its pathway.

1. Imidazoleglycerol-phosphate dehydratase, EC 4.2.1.19
   D-erythro-1-(Imidazol-4-yl)glycerol 3-phosphate => H2O + 3-(Imidazol-4-yl)-2-oxopropyl phosphate  (cytosol)

2. Histidinol-phosphate transaminase, EC 2.6.1.9
   L-Glutamate + 3-(Imidazol-4-yl)-2-oxopropyl phosphate => 2-Oxoglutarate + L-Histidinol phosphate  (cytosol)
   Genes: k79_55_60 or k79_68_50

3. Histidinol-phosphatase, EC 3.1.3.15
   H2O + L-Histidinol phosphate => L-Histidinol + Phosphate  (cytosol)
   Genes: k79_119_230

4. Histidinol dehydrogenase, cytosol, EC 1.1.1.23
   H2O + L-Histidinol + 2 Nicotinamide adenine dinucleotide => 3 H+ + L-Histidine + 2 Nicotinamide adenine dinucleotide - reduced  (cytosol)

5. Histidase r, EC 4.3.1.3
   L-Histidine => Ammonium + Urocanate  (cytosol)

6. Urocanase, EC 4.2.1.49
   H2O + Urocanate => 4-Imidazolone-5-propanoate  (cytosol)

7. Phosphoribosylpyrophosphate synthetase, EC 2.7.6.1
   ATP + Alpha-D-Ribose 5-phosphate <=> AMP + H+ + 5-Phospho-alpha-D-ribose 1-diphosphate  (cytosol)
   Genes: k79_58_59

8. ATP phosphoribosyltransferase, EC 2.4.2.17
   ATP + 5-Phospho-alpha-D-ribose 1-diphosphate => Diphosphate + 1-(5-Phosphoribosyl)-ATP  (cytosol)

9. Phosphoribosyl-ATP pyrophosphatase, EC 3.6.1.31
   H2O + 1-(5-Phosphoribosyl)-ATP => H+ + Diphosphate + 1-(5-Phosphoribosyl)-AMP  (cytosol)
   Genes: k79_97_17

10. Phosphoribosyl-AMP cyclohydrolase, EC 3.5.4.19
   H2O + 1-(5-Phosphoribosyl)-AMP => 1-(5-Phosphoribosyl)-5-[(5-phosphoribosylamino)methylideneamino]imidazole-4-carboxamide  (cytosol)

11. 1-(5-phosphoribosyl)-5-[(5-phosphoribosylamino)methylideneamino)imidazole-4-carboxamide isomerase, EC 5.3.1.16
   1-(5-Phosphoribosyl)-5-[(5-phosphoribosylamino)methylideneamino]imidazole-4-carboxamide <=> 5-[(5-phospho-1-deoxyribulos-1-ylamino)methylideneamino]-1-(5-phosphoribosyl)imidazole-4-carboxamide  (cytosol)

Subsystem: Histidine metabolism